MetaCyc:3,8-divinyl-chlorophyllide a biosynthesis I (aerobic, light-dependent) in Arabidopsis thaliana
Subsystem of Model Exported from COBRA Toolbox (emilpaulitz/PCM), a genome-scale metabolic model of Arabidopsis thaliana. It holds 4 reactions and 6 genes.

1. uroporphyrinogen III decarboxylase d0 (UPPD_h), EC 4.1.1.37
   4 H+, proton + Uroporphyrinogen_III → 4 CO2, carbon dioxide + Coproporphyrinogen_III  (chloroplast)
   Genes: HEME2 or HEME1

2. coproporphyrinogen III oxidase d0 (CPPGO_h), EC 1.3.3.3
   O2, oxygen + 2 H+, proton + Coproporphyrinogen_III → 2 H2O, water + 2 CO2, carbon dioxide + Protoporphyrinogen_IX  (chloroplast)
   Genes: LIN2

3. protoporphyrinogen-IX:oxygen oxidoreductase (R03222), EC 1.3.3.4
   3 O2, oxygen + Protoporphyrinogen_IX → 3 Hydrogen peroxide + Protoporphyrin  (chloroplast)
   Genes: PPOX or HEMG2

4. magnesium-protoporphyrin IX monomethyl ester (oxidative) cyclase (MgPPOR_h2), EC 1.14.13.81
   Nicotinamide adenine dinucleotide phosphate - reduced + O2, oxygen + H+, proton + 13(1)-Hydroxy-magnesium-protoporphyrin IX 13-monomethyl ester → 2 H2O, water + Nicotinamide adenine dinucleotide phosphate + 13(1)-Oxo-magnesium-protoporphyrin IX 13-monomethyl ester  (chloroplast)
   Genes: CRD1